Path2Models BMID000000140825: Galactose metabolism
Organism: Selenomonas sputigena (strain ATCC 35185 / DSM 20758 / VPI D19B-28)
27 reactions and 20 genes.
The model assigns no subsystems; reactions are grouped by the KEGG pathway of their KEGG reaction, so a group may be only a fragment of its pathway. Arrows are two-way because the pipeline did not curate directions.

1. ATP:alpha-D-glucose 6-phosphotransferase, EC 2.7.1.1, 2.7.1.2
   H(+) + alpha-D-glucose 6-phosphate(2-) + ADP ⇌ ATP + alpha-D-glucose  (intracellular)
   Genes: Selsp_1887 or MetaCyc_GCBU_1932_MONOMER
   KEGG R01786

2. Lactose galactohydrolase, EC 3.2.1.108, 3.2.1.23
   H2O + lactose ⇌ D-galactopyranose + alpha-D-glucose  (intracellular)
   Genes: Selsp_1879
   KEGG R01678, R06098

3. alpha-D-Glucose 6-phosphate phosphohydrolase, EC 3.1.3.9
   H2O + alpha-D-glucose 6-phosphate(2-) ⇌ phosphate + alpha-D-glucose  (intracellular)
   Genes: Selsp_1887
   KEGG R01788

4. R03634, EC 3.2.1.22
   raffinose + D-galactopyranose ⇌ stachyose + H2O  (intracellular)
   Genes: Selsp_1874
   KEGG R03634, R06152

5. Stachyose fructohydrolase, EC 3.2.1.26
   stachyose + H2O ⇌ beta-D-fructofuranose + manninotriose  (intracellular)
   Genes: Selsp_2014
   KEGG R03635, R06101

6. R05549, EC 3.2.1.22
   melibiose + D-galactopyranose ⇌ manninotriose + H2O  (intracellular)
   Genes: Selsp_1874
   KEGG R05549, R06096

7. sucrose glucohydrolase, EC 3.2.1.10, 3.2.1.20, 3.2.1.26, 3.2.1.48
   sucrose + H2O ⇌ beta-D-fructofuranose + D-glucopyranose  (intracellular)
   Genes: Selsp_1885
   KEGG R00801, R06087

8. Raffinose fructohydrolase, EC 3.2.1.26
   H2O + raffinose ⇌ melibiose + beta-D-fructofuranose  (intracellular)
   Genes: Selsp_2014
   KEGG R02410, R06100

9. melibiose galactohydrolase, EC 3.2.1.20, 3.2.1.22
   melibiose + H2O ⇌ D-glucopyranose + D-galactopyranose  (intracellular)
   Genes: Selsp_1874
   KEGG R01101, R06091

10. Raffinose galactohydrolase, EC 3.2.1.22
   H2O + raffinose ⇌ sucrose + D-galactopyranose  (intracellular)
   Genes: Selsp_1874
   KEGG R01103, R06070

11. Galactosylglycerol galactohydrolase, EC 3.2.1.22
   H2O + 3-beta-D-galactosyl-sn-glycerol ⇌ alditol + D-galactopyranose  (intracellular)
   Genes: Selsp_1874
   KEGG R01104

12. Epimelibiose galactohydrolase, EC 3.2.1.22
   H2O + Epimelibiose ⇌ D-mannopyranose + D-galactopyranose  (intracellular)
   Genes: Selsp_1874
   KEGG R01329, R06142

13. Melibiitol galactohydrolase, EC 3.2.1.22
   H2O + 1-O-β-D-glucopyranosyl-D-mannitol ⇌ D-glucitol + D-galactopyranose  (intracellular)
   Genes: Selsp_1874
   KEGG R02926

14. 3-O-alpha-D-Galactosyl-1D-myo-inositol galactohydrolase, EC 3.2.1.22
   H2O + alpha-D-galactosyl-(1->3)-1D-myo-inositol ⇌ myo-inositol + D-galactopyranose  (intracellular)
   Genes: Selsp_1874
   KEGG R01194, R06093

15. ATP:D-galactose 1-phosphotransferase, EC 2.7.1.6
   H(+) + alpha-D-galactose 1-phosphate(2-) + ADP ⇌ ATP + D-galactopyranose  (intracellular)
   Genes: Selsp_1878
   KEGG R01092

16. Galactan galactohydrolase, EC 3.2.1.23
   H2O + galactan ⇌ galactan + D-galactopyranose  (intracellular)
   Genes: Selsp_1879
   KEGG R01105, R06202

17. UTP:alpha-D-glucose-1-phosphate uridylyltransferase, EC 2.7.7.9
   H(+) + diphosphate(3-) + UDP-D-glucose(2-) ⇌ H(+) + UTP (3-) + alpha-D-glucose 1-phosphate(2-)  (intracellular)
   Genes: Selsp_1956 or MetaCyc_GCBU_2003_MONOMER
   KEGG R00289

18. UDP-glucose:alpha-D-galactose-1-phosphate uridylyltransferase, EC 2.7.7.12
   alpha-D-galactose 1-phosphate(2-) + UDP-D-glucose(2-) ⇌ alpha-D-glucose 1-phosphate(2-) + UDP-alpha-D-galactose  (intracellular)
   Genes: Selsp_1876 or MetaCyc_GCBU_1921_MONOMER
   KEGG R00955

19. alpha-D-Glucose 1-phosphate 1,6-phosphomutase, EC 5.4.2.10, 5.4.2.2, 5.4.2.5, 5.4.2.6, 5.4.2.8
   alpha-D-glucose 6-phosphate(2-) ⇌ alpha-D-glucose 1-phosphate(2-)  (intracellular)
   Genes: MetaCyc_GCBU_2004_MONOMER
   KEGG R00959

20. UDP-glucose 4-epimerase, EC 5.1.3.2
   UDP-D-glucose(2-) ⇌ UDP-alpha-D-galactose  (intracellular)
   Genes: Selsp_0137 or Selsp_1877 or MetaCyc_GCBU_141_MONOMER or MetaCyc_GCBU_1922_MONOMER
   KEGG R00291

21. UTP:alpha-D-galactose-1-phosphate uridylyltransferase, EC 2.7.7.10
   H(+) + diphosphate(3-) + UDP-alpha-D-galactose ⇌ H(+) + UTP (3-) + alpha-D-galactose 1-phosphate(2-)  (intracellular)
   Genes: Selsp_1876
   KEGG R00502

22. UTP:D-Tagatose 6-phosphate 1-phosphotransferase, EC 2.7.1.11
   2 H(+) + D-tagatose 1,6-bisphosphate + UDP ⇌ UTP (3-) + D-tagatofuranose 6-phosphate(2-)  (intracellular)
   Genes: Selsp_0197 or Selsp_1298 or Selsp_2288
   KEGG R03238

23. ATP:D-tagatose-6-phosphate 1-phosphotransferase, EC 2.7.1.11, 2.7.1.144, 2.7.1.145, 2.7.1.56
   H(+) + D-tagatose 1,6-bisphosphate + ADP ⇌ ATP + D-tagatofuranose 6-phosphate(2-)  (intracellular)
   Genes: Selsp_0197 or Selsp_1298 or Selsp_2288
   KEGG R03236

24. CTP:D-Tagatose 6-phosphate 1-phosphotransferase, EC 2.7.1.11
   2 H(+) + D-tagatose 1,6-bisphosphate + CDP ⇌ CTP(3-) + D-tagatofuranose 6-phosphate(2-)  (intracellular)
   Genes: Selsp_0197 or Selsp_1298 or Selsp_2288
   KEGG R03237

25. ITP:D-Tagatose 6-phosphate 1-phosphotransferase, EC 2.7.1.11
   2 H(+) + D-tagatose 1,6-bisphosphate + IDP ⇌ ITP(3-) + D-tagatofuranose 6-phosphate(2-)  (intracellular)
   Genes: Selsp_0197 or Selsp_1298 or Selsp_2288
   KEGG R03239

26. UDP-D-galactopyranose furanomutase, EC 5.4.99.9
   UDP-alpha-D-galactose ⇌ UDP-alpha-D-galactofuranose  (intracellular)
   KEGG R00505

27. N-acetyl-D-galactosamine 6-phosphate amidohydrolase, EC 3.5.1.25
   H2O + N-acetyl-D-galactosamine 6-phosphate ⇌ acetate + D-galactosamine 6-phosphate  (intracellular)
   Genes: MetaCyc_GCBU_475_MONOMER
   KEGG R05168